One subsystem of Lactobacillus helveticus CIRM-BIA 951 (Tjmoutinho/Lactobacillus), a genome-scale metabolic model of Lactobacillus helveticus: 12 reactions and 6 genes.
The model file names no subsystems; reactions are grouped by the subsystem or pathway that their identifiers have in BiGG, VMH, KEGG or MetaCyc, so a group may be only a fragment of its pathway.

reaction | equation | compartment | EC | gene rule | PMID
GTP 8,9-hydrolase | H2O + GTP -> Formamidopyrimidine nucleoside triphosphate | cytosol | 3.5.4.16 | 1226334_._3_._peg_._243 | -
formamidopyrimidine nucleoside triphosphate amidohydrolase | H2O + Formamidopyrimidine nucleoside triphosphate <-> Formate + H+ + 2,5-Diaminopyrimidine nucleoside triphosphate | cytosol | 3.5.4.16 | 1226334_._3_._peg_._243 | -
2,5-Diaminopyrimidine nucleoside triphosphate mutase | 2,5-Diaminopyrimidine nucleoside triphosphate <-> 2,5-Diamino-6-(5'-triphosphoryl-3',4'-trihydroxy-2'-oxopentyl)- amino-4-oxopyrimidine | cytosol | 3.5.4.16 | 1226334_._3_._peg_._243 | -
2-Amino-4-hydroxy-6-(erythro-1,2,3-trihydroxypropyl) dihydropteridine triphosphate hydrolase | 2,5-Diamino-6-(5'-triphosphoryl-3',4'-trihydroxy-2'-oxopentyl)- amino-4-oxopyrimidine -> H2O + 7,8-Dihydroneopterin 3'-triphosphate | cytosol | 3.5.4.16 | 1226334_._3_._peg_._243 | -
Dihydroneopterin triphosphate pyrophosphatase | H2O + 7,8-Dihydroneopterin 3'-triphosphate -> PPi + 2 H+ + Dihydroneopterin phosphate | cytosol | 3.6.1.-, 3.6.1.67 | 1226334_._3_._peg_._246 | -
Dihydroneopterin monophosphate dephosphorylase | H2O + Dihydroneopterin phosphate -> Phosphate + Dihydroneopterin | cytosol | 3.6.1.- | 1226334_._3_._peg_._246 | -
2-amino-4-hydroxy-6-(D-erythro-1,2,3-trihydroxypropyl)-7,8-dihydropteridine glycolaldehyde-lyase | Dihydroneopterin <-> Glycolaldehyde + 6-hydroxymethyl dihydropterin | cytosol | 4.1.2.25 | 1226334_._3_._peg_._242 | -
ATP:2-amino-4-hydroxy-6-hydroxymethyl-7,8-dihydropteridine 6'-pyrophosphotransferase | ATP + 6-hydroxymethyl dihydropterin <-> AMP + H+ + 2-Amino-4-hydroxy-6-hydroxymethyl-7-8-dihydropteridinediphosphate | cytosol | 2.7.6.3 | 1226334_._3_._peg_._243 | -
2-amino-4-hydroxy-6-hydroxymethyl-7,8-dihydropteridine-diphosphate:4-aminobenzoate 2-amino-4-hydroxydihydropteridine-6-methenyltransferase | ABEE + 2-Amino-4-hydroxy-6-hydroxymethyl-7-8-dihydropteridinediphosphate -> PPi + H+ + Dihydropteroate | cytosol | 2.5.1.15 | 1226334_._3_._peg_._245 | -
2-amino-4-hydroxy-6-hydroxymethyl-7,8-dihydropteridine:4-aminobenzoate 2-amino-4-hydroxydihydropteridine-6-methenyltransferase | ABEE + 6-hydroxymethyl dihydropterin <-> H2O + Dihydropteroate | cytosol | 2.5.1.15 | 1226334_._3_._peg_._245 | -
7,8-dihydropteroate:L-glutamate ligase (ADP-forming) | ATP + L-Glutamate + Dihydropteroate -> ADP + Phosphate + H+ + Dihydrofolate | cytosol | 6.3.2.12, 6.3.2.17 | (1226334_._3_._peg_._1158 or 1226334_._3_._peg_._244) and (1226334_._3_._peg_._1158 or 1226334_._3_._peg_._244) | -
Tetrahydrofolate:L-glutamate gamma-ligase (ADP-forming) | ATP + L-Glutamate + Tetrahydrofolate -> ADP + Phosphate + H+ + THF-L-glutamate | cytosol | 6.3.2.17 | (1226334_._3_._peg_._1158 or 1226334_._3_._peg_._244) and (1226334_._3_._peg_._1158 or 1226334_._3_._peg_._244) | -

Subsystem: Folate biosynthesis